One subsystem of AGORA2 Streptococcus pneumoniae GA02254, a genome-scale metabolic model of Streptococcus pneumoniae GA02254, version 2.01: 7 reactions and 8 genes.

reaction | equation | compartment | EC | gene rule | PMID
DCMP Deaminase | dCMP + H2O + H+ <=> dUMP + Ammonium | cytosol | 3.5.4.12 | SPAR1_RS06405 | -
Deoxycytidine Deaminase | Deoxycytidine + H2O + H+ => Deoxyuridine + Ammonium | cytosol | 3.5.4.5 | SPAR1_RS09080 or SPAR1_RS06860 | -
NAD dependent dihydoorotic acid dehydrogenase | (S)-dihydroorotate + NAD+ => H+ + NADH + Orotate | cytosol | - | 760742.3.796_10.peg or 760742.3.797_11.peg | -
DUTP Diphosphatase | dUTP + H2O => dUMP + H+ + Diphosphate | cytosol | 3.6.1.-, 3.6.1.23, 3.6.1.9 | SPAR1_RS04020 | -
Cytidine Deaminase | Cytidine + H2O + H+ => Ammonium + Uridine | cytosol | 3.5.4.5 | SPAR1_RS06860 or SPAR1_RS09080 | -
Pyrimidine-Nucleoside Phosphorylase (Uracil) | phosphate + Uridine <=> alpha-D-Ribose 1-phosphate + uracil | cytosol | 2.4.2.2, 2.4.2.3 | SPAR1_RS06850 or SPAR1_RS04290 | -
pyrimidine nucleoside phosphorylase cytosine | cytosine + alpha-D-Ribose 1-phosphate <=> Cytidine + phosphate | cytosol | 2.4.2.2 | SPAR1_RS06850 | -

Subsystem: Pyrimidine catabolism